Transport in Mus musculus (part 3 of 3)
Subsystem of RAW264_7_withacetate_lactate (mabouelkheirdepauw/modelwithlactateandacetate), a genome-scale metabolic model of Mus musculus. It holds 476 reactions and 187 genes.

258. H2O transport, lysosomal (H2Otly)
   H2O [cytoplasm] <=> H2O [lysosome]

259. H2O transport  nuclear (H2Otn)
   H2O [nucleus] <=> H2O [cytoplasm]

260. H2O transport  peroxisomal (H2Otp)
   H2O [cytoplasm] <=> H2O [peroxisome]

261. Hyaluronan transport, extracellular to lysosome (HAtly), EC 3.2.1.35
   hyaluronan [extracellular] => hyaluronan [lysosome]

262. Palmitate ER export (HDCAter)
   Hexadecanoate (n-C16:0) [endoplasmic_reticulum] => Hexadecanoate (n-C16:0) [cytoplasm]

263. Fatty acid electroneutral transport (FATP1t)
   Hexadecanoate (n-C16:0) [cytoplasm] + Sodium [cytoplasm] <=> Hexadecanoate (n-C16:0) [extracellular] + Sodium [extracellular]
   Genes: (Slc27a1) or (Slc27a4) or (Slc27a1) or (Slc27a3)

264. HDCAtr
   Hexadecanoate (n-C16:0) [extracellular] <=> Hexadecanoate (n-C16:0) [cytoplasm]

265. HDCEAtr
   Hexadecenoate (n-C16:1) [extracellular] <=> Hexadecenoate (n-C16:1) [cytoplasm]

266. Hdd2coa intracellular transport (HDD2COAtx)
   trans-Hexadec-2-enoyl-CoA [cytoplasm] <=> trans-Hexadec-2-enoyl-CoA [peroxisome]

267. L-histidine transport in via sodium symport (HISt4)
   L-Histidine [extracellular] + Sodium [extracellular] => L-Histidine [cytoplasm] + Sodium [cytoplasm]
   Genes: (Slc6a14) or (Slc38a2)

268. Histidine transport (Na, H coupled) (HIStN1)
   H+ [cytoplasm] + L-Histidine [extracellular] + 2 Sodium [extracellular] <=> H+ [extracellular] + L-Histidine [cytoplasm] + 2 Sodium [cytoplasm]
   Genes: Slc38a3

269. Hydroxymethylglutaryl CoA reversible mitochondrial transport (HMGCOAtm)
   Hydroxymethylglutaryl-CoA [cytoplasm] <=> Hydroxymethylglutaryl-CoA [mitochondrion]

270. Hydroxymethylglutaryl-CoA reversible peroxisomal transport (HMGCOAtx)
   Hydroxymethylglutaryl-CoA [cytoplasm] <=> Hydroxymethylglutaryl-CoA [peroxisome]

271. Hydroxypyruate transport, peroxisomal (HPYRtp)
   Hydroxypyruvate [cytoplasm] <=> Hydroxypyruvate [peroxisome]

272. Hypoxanthine diffusion in peroxisome (HXANtx)
   Hypoxanthine [cytoplasm] => Hypoxanthine [peroxisome]

273. Uncoupling protein (Htm)
   H+ [cytoplasm] => H+ [mitochondrion]
   Genes: (Slc25a14) or (Ucp3) or (Ucp3) or (Ucp2) or (Slc25a14) or (Ucp1) or (Slc25a27)

274. H transporter, endoplasmic reticulum (Htr)
   H+ [cytoplasm] <=> H+ [endoplasmic_reticulum]

275. H transporter, peroxisome (Htx)
   H+ [cytoplasm] <=> H+ [peroxisome]

276. IDP nuclear transport (IDPtn)
   IDP [cytoplasm] <=> IDP [nucleus]

277. L-isoleucine transport via diffusion (extracellular to cytosol) (ILEtec)
   L-Isoleucine [extracellular] <=> L-Isoleucine [cytoplasm]
   Genes: (Slc43a1) or (Slc43a2)

278. ILEt5m
   L-Isoleucine [cytoplasm] <=> L-Isoleucine [mitochondrion]

279. INSTt2r
   H+ [extracellular] + myo-Inositol [extracellular] <=> H+ [cytoplasm] + myo-Inositol [cytoplasm]
   Genes: Slc2a13

280. Inosine transport (diffusion) (INSt)
   Inosine [extracellular] <=> Inosine [cytoplasm]
   Genes: (Slc29a2) or (Slc29a1)

281. Inosine transport in via sodium symport (INSt4)
   Inosine [extracellular] + Sodium [extracellular] => Inosine [cytoplasm] + Sodium [cytoplasm]
   Genes: (Slc28a2) or (Slc28a3)

282. Inosine transport in via sodium (1:2) symport (INSt5)
   Inosine [extracellular] + 2 Sodium [extracellular] => Inosine [cytoplasm] + 2 Sodium [cytoplasm]
   Genes: Slc28a3

283. ITP nuclear transport (ITPtn)
   ITP [cytoplasm] <=> ITP [nucleus]

284. Fatty acid intracellular transport (LGNCCOAtx)
   lignocericyl coenzyme A [cytoplasm] <=> lignocericyl coenzyme A [peroxisome]

285. Fatty acid transport via diffusion (LNELDCt)
   linoelaidic acid (all trans C18:2) [extracellular] <=> linoelaidic acid (all trans C18:2) [cytoplasm]

286. L lactate reversible transport via proton symport (L_LACt2r)
   H+ [extracellular] + L-Lactate [extracellular] <=> H+ [cytoplasm] + L-Lactate [cytoplasm]
   Genes: (Slc16a7) or (Slc16a8) or (Slc16a1) or (Slc16a3)

287. Mannose transport (uniport) (MANt1r)
   D-Mannose [extracellular] <=> D-Mannose [cytoplasm]
   Genes: (Slc2a1) or (Slc2a3) or (Slc2a2)

288. Methanol transporter, lysosome (MEOHtly)
   Methanol [cytoplasm] <=> Methanol [lysosome]

289. 3-mercaptolactate-cysteine disulfide transport, extracellular (MERCPLACCYSt)
   3-mercaptolactate-cysteine disulfide [cytoplasm] => 3-mercaptolactate-cysteine disulfide [extracellular]

290. L-methionine transport in via sodium symport (METt4)
   L-Methionine [extracellular] + Sodium [extracellular] => L-Methionine [cytoplasm] + Sodium [cytoplasm]
   Genes: (Slc38a1) or (Slc6a14) or (Slc38a2) or (Slc22a5)

291. L-methionine transport via diffusion (extracellular to cytosol) (METtec)
   L-Methionine [extracellular] <=> L-Methionine [cytoplasm]
   Genes: (Slc43a1) or (Slc43a2)

292. Inositol 1,4-bisphosphate nuclear transport (diffusion) (MI14Ptn)
   1D-myo-Inositol 1;4-bisphosphate [cytoplasm] <=> 1D-myo-Inositol 1;4-bisphosphate [nucleus]

293. Inositol 1-phosphate nuclear transport (diffusion) (MI1P_Dtn)
   1D-myo-Inositol 1-phosphate [cytoplasm] <=> 1D-myo-Inositol 1-phosphate [nucleus]

294. NADH transporter, peroxisome (NADHtpu)
   NADH [cytoplasm] => NADH [peroxisome]

295. NADH transporter, endoplasmic reticulum (NADHtru)
   NADH [cytoplasm] => NADH [endoplasmic_reticulum]

296. NADPH transporter, endoplasmic reticulum (NADPHtru)
   NADPH [cytoplasm] => NADPH [endoplasmic_reticulum]

297. NADPH transport, glyoxysome (NADPHtxu)
   NADPH [cytoplasm] => NADPH [peroxisome]

298. NADP transporter, endoplasmic reticulum (NADPtru)
   NADP+ [endoplasmic_reticulum] => NADP+ [cytoplasm]

299. NADP transport, glyoxysome (NADPtxu)
   NADP+ [peroxisome] => NADP+ [cytoplasm]

300. NAD transport  nuclear through pores (NADtn)
   NAD+ [nucleus] <=> NAD+ [cytoplasm]

301. NAD transporter, peroxisome (NADtpu)
   NADH [peroxisome] => NADH [cytoplasm]

302. NAD transporter, endoplasmic reticulum (NADtru)
   NAD+ [endoplasmic_reticulum] => NAD+ [cytoplasm]

303. Sodium transport (uniport) (NAt)
   Sodium [extracellular] <=> Sodium [cytoplasm]
   Genes: (Slc5a3) or (Slc5a1) or (Slc5a5)

304. Sodium proton antiporter  HNA is 11 (NAt3_1)
   H+ [extracellular] + Sodium [cytoplasm] <=> H+ [cytoplasm] + Sodium [extracellular]
   Genes: (Slc9a4) or (Slc9a1) or (Slc9a3) or (Slc9a2) or (Slc9a5)

305. Sodium/ammonium proton antiporter (NAt5)
   Sodium [cytoplasm] + Ammonium [extracellular] <=> Sodium [extracellular] + Ammonium [cytoplasm]
   Genes: (Slc9a1) or (Slc9a3) or (Slc9a2)

306. Ammonia nuclear transport (NH4tn)
   Ammonium [cytoplasm] <=> Ammonium [nucleus]

307. Ammonia peroxisomal transport (NH4tp)
   Ammonium [cytoplasm] <=> Ammonium [peroxisome]

308. NICRNT transport, nuclear trhough pore (NICRNTtn)
   Nicotinate D-ribonucleotide [cytoplasm] <=> Nicotinate D-ribonucleotide [nucleus]

309. NMN transport, nuclear trhough pore (NMNtn)
   NMN [cytoplasm] <=> NMN [nucleus]

310. NO transport (diffusion) (NOt)
   Nitric oxide [extracellular] <=> Nitric oxide [cytoplasm]

311. Fatty acid intracellular transport (NRVNCCOAtx)
   nervonyl coenzyme A [cytoplasm] <=> nervonyl coenzyme A [peroxisome]

312. Superoxide anion transport via diffusion (extracellular) (O2St)
   Superoxide anion [cytoplasm] <=> Superoxide anion [extracellular]

313. Superoxide anion transport via diffusion (mitochondria) (O2Stm)
   Superoxide anion [cytoplasm] <=> Superoxide anion [mitochondrion]

314. Superoxide anion transport via diffusion (nucleus) (O2Stn)
   Superoxide anion [cytoplasm] <=> Superoxide anion [nucleus]

315. Superoxide anion transport via diffusion (peroxisome) (O2Stx)
   Superoxide anion [cytoplasm] <=> Superoxide anion [peroxisome]

316. O2 transport  diffusion (O2t)
   O2 [extracellular] <=> O2 [cytoplasm]

317. O2  transport  endoplasmic reticulum (O2ter)
   O2 [cytoplasm] <=> O2 [endoplasmic_reticulum]

318. O2 transport  diffusion (O2tm)
   O2 [cytoplasm] <=> O2 [mitochondrion]

319. O2 transport (diffusion), nucleus (O2tn)
   O2 [cytoplasm] <=> O2 [nucleus]

320. O2 transport glycosome (O2tp)
   O2 [cytoplasm] <=> O2 [peroxisome]

321. Octanoyl-CoA transport, diffusion (OCCOAtm)
   Octanoyl-CoA (n-C8:0CoA) [cytoplasm] => Octanoyl-CoA (n-C8:0CoA) [mitochondrion]

322. Fatty acid intracellular transport (OCCOAtx)
   Octanoyl-CoA (n-C8:0CoA) [cytoplasm] <=> Octanoyl-CoA (n-C8:0CoA) [peroxisome]

323. Fatty acid intracellular transport (ODECOAtx)
   Octadecenoyl-CoA (n-C18:1CoA) [cytoplasm] <=> Octadecenoyl-CoA (n-C18:1CoA) [peroxisome]

324. Ornithine mitochondrial transport via proton antiport (ORNt3m)
   H+ [cytoplasm] + Ornithine [mitochondrion] <=> H+ [mitochondrion] + Ornithine [cytoplasm]
   Genes: (Slc25a2) or (Slc25a15)

325. Ornithine mitochondrial transport exchange with citruline (ORNt4m)
   L-Citrulline [cytoplasm] + H+ [cytoplasm] + Ornithine [mitochondrion] <=> L-Citrulline [mitochondrion] + H+ [mitochondrion] + Ornithine [cytoplasm]
   Genes: (Slc25a15) or (Slc25a2)

326. Citrulline transport via diffusion, mitochondria (CITRtm)
   L-Citrulline [mitochondrion] <=> L-Citrulline [cytoplasm]
   Genes: (Slc25a2) or (Slc25a15)

327. Phosphatidylinositol 4,5-bisphosphate nuclear transport (diffusion) (PAIL45P_HStn)
   phosphatidylinositol 4;5-bisphosphate (Homo sapiens) [cytoplasm] <=> phosphatidylinositol 4;5-bisphosphate (Homo sapiens) [nucleus]

328. Phosphatidylinositol 4-phosphate nuclear transport (diffusion) (PAIL4P_HStn)
   1-Phosphatidyl-1D-myo-inositol 4-phosphate (Homo sapiens) [cytoplasm] <=> 1-Phosphatidyl-1D-myo-inositol 4-phosphate (Homo sapiens) [nucleus]

329. Phosphatidylinositol nuclear transport (diffusion) (PAIL_HStn)
   phosphatidylinositol (homo sapiens) [cytoplasm] <=> phosphatidylinositol (homo sapiens) [nucleus]

330. Phosphatidate scramblase (PA_HSter)
   phosphatidic acid (homo sapiens) [cytoplasm] <=> phosphatidic acid (homo sapiens) [endoplasmic_reticulum]

331. Phosphatidate transport, nuclear (PA_HStn)
   phosphatidic acid (homo sapiens) [cytoplasm] <=> phosphatidic acid (homo sapiens) [nucleus]

332. Phosphatidylcholine scramblase (PCHOL_HSter)
   Phosphatidylcholine (homo sapiens) [cytoplasm] <=> Phosphatidylcholine (homo sapiens) [endoplasmic_reticulum]

333. Phosphatidylethanolamine flippase (PEFLIPm)
   ATP [cytoplasm] + H2O [cytoplasm] + phosphatidylethanolamine (homo sapiens) [cytoplasm] => ADP [cytoplasm] + H+ [cytoplasm] + phosphatidylethanolamine (homo sapiens) [mitochondrion] + Phosphate [cytoplasm]
   Genes: (Atp8a1) or (Atp10a)

334. Phosphatidylethanolamine scramblase (PE_HStm)
   phosphatidylethanolamine (homo sapiens) [cytoplasm] <=> phosphatidylethanolamine (homo sapiens) [mitochondrion]

335. Phosphatidylethanolamine scramblase (PE_HSter)
   phosphatidylethanolamine (homo sapiens) [cytoplasm] <=> phosphatidylethanolamine (homo sapiens) [endoplasmic_reticulum]

336. Protoheme transport (mitochondria) (PHEMEtm)
   Protoheme [mitochondrion] <=> Protoheme [cytoplasm]

337. L-phenylalanine transport in via sodium symport (PHEt4)
   Sodium [extracellular] + L-Phenylalanine [extracellular] => Sodium [cytoplasm] + L-Phenylalanine [cytoplasm]
   Genes: (Slc38a2) or (Slc7a3) or (Slc6a14) or (Slc7a2) or (Slc38a1) or (Slc7a1) or (Slc38a4)

338. L-phenylalanine transport via diffusion (extracellular to cytosol) (PHEtec)
   L-Phenylalanine [extracellular] <=> L-Phenylalanine [cytoplasm]
   Genes: (S0001) or (Slc43a2)

339. Phosphate transport in/out via three Na+ symporter (PIt7)
   3 Sodium [extracellular] + Phosphate [extracellular] <=> 3 Sodium [cytoplasm] + Phosphate [cytoplasm]
   Genes: (Slc34a1) or (Slc34a2)

340. PIt7ir
   3 Sodium [extracellular] + Phosphate [extracellular] => 3 Sodium [cytoplasm] + Phosphate [cytoplasm]
   Genes: (Slc17a4) or (Slc17a3) or (Slc17a2) or (Slc17a1)

341. Phosphate transport in/out via Na+ symporter (PIt8)
   1.5 Sodium [extracellular] + Phosphate [extracellular] <=> 1.5 Sodium [cytoplasm] + Phosphate [cytoplasm]
   Genes: (Slc20a1) or (Slc20a2)

342. Phosphate transport in/out via two Na+ symporter (PIt9)
   2 Sodium [extracellular] + Phosphate [extracellular] <=> 2 Sodium [cytoplasm] + Phosphate [cytoplasm]
   Genes: Slc34a3

343. Phosphate transport, endoplasmic reticulum (PIter)
   Phosphate [endoplasmic_reticulum] <=> Phosphate [cytoplasm]
   Genes: S0001

344. Phosphate transport, nuclear (PItn)
   Phosphate [nucleus] <=> Phosphate [cytoplasm]

345. Phosphate transporter, peroxisome (PItx)
   Phosphate [cytoplasm] <=> Phosphate [peroxisome]

346. Fatty acid intracellular transport (PMTCOAtx)
   Palmitoyl-CoA (n-C16:0CoA) [cytoplasm] <=> Palmitoyl-CoA (n-C16:0CoA) [peroxisome]

347. Diphosphate transporter, endoplasmic reticulum (PPItr)
   Diphosphate [cytoplasm] <=> Diphosphate [endoplasmic_reticulum]

348. Diphosphate transporter, peroxisome (PPItx)
   Diphosphate [cytoplasm] <=> Diphosphate [peroxisome]

349. L proline reversible transport via proton symport (PROt2r)
   H+ [extracellular] + L-Proline [extracellular] <=> H+ [cytoplasm] + L-Proline [cytoplasm]
   Genes: Slc36a1

350. PROt4(2)r
   2 Sodium [extracellular] + L-Proline [extracellular] <=> 2 Sodium [cytoplasm] + L-Proline [cytoplasm]
   Genes: Slc6a7

351. L proline transport  mitochondrial (PROtm)
   L-Proline [cytoplasm] <=> L-Proline [mitochondrion]

352. Na+/Proline-L symporter (PROt4)
   Sodium [extracellular] + L-Proline [extracellular] => Sodium [cytoplasm] + L-Proline [cytoplasm]
   Genes: (Slc38a4) or (Slc38a1) or (Slc38a2)

353. Phosphatidylserine flippase (PSFLIPm)
   ATP [cytoplasm] + H2O [cytoplasm] + phosphatidylserine (homo sapiens) [cytoplasm] => ADP [cytoplasm] + H+ [cytoplasm] + Phosphate [cytoplasm] + phosphatidylserine (homo sapiens) [mitochondrion]
   Genes: (Atp8a1) or (Atp10a)

354. Pyridoxamine transport via diffusion (PYDAMtr)
   Pyridoxamine [extracellular] <=> Pyridoxamine [cytoplasm]

355. Pyridoxine transport via diffusion (PYDXNtr)
   Pyridoxine [extracellular] <=> Pyridoxine [cytoplasm]

356. Pyridoxal transport via diffusion (PYDXtr)
   Pyridoxal [extracellular] <=> Pyridoxal [cytoplasm]

357. PYRt2r
   H+ [extracellular] + Pyruvate [extracellular] <=> H+ [cytoplasm] + Pyruvate [cytoplasm]
   Genes: (Slc16a3) or (Slc16a7) or (Slc16a1)

358. Pyruvate mitochondrial transport via proton symport (PYRt2m)
   H+ [cytoplasm] + Pyruvate [cytoplasm] <=> H+ [mitochondrion] + Pyruvate [mitochondrion]
   Genes: Slc16a1

359. D-ribose transport via diffusion (RIBt)
   D-Ribose [extracellular] <=> D-Ribose [cytoplasm]

360. Ribose transport in via proton symporter (RIBt2)
   H+ [extracellular] + D-Ribose [extracellular] => H+ [cytoplasm] + D-Ribose [cytoplasm]

361. Fatty acid intracellular transport (Rtotaltl)
   R total [cytoplasm] <=> R total [lysosome]

362. Sarcosine transport (mitochondrial) (SARCStm)
   Sarcosine [cytoplasm] => Sarcosine [mitochondrion]

363. Sph1p transport (SPH1Pte)
   Sphinganine 1-phosphate [cytoplasm] <=> Sphinganine 1-phosphate [extracellular]

364. Sphingosine intracellular transport (SPHINGStl)
   Sphingosine [cytoplasm] <=> Sphingosine [lysosome]

365. Sphingosine intracellular transport (SPHINGStr)
   Sphingosine [cytoplasm] <=> Sphingosine [endoplasmic_reticulum]

366. Sphingomyelin intracellular transport (SPHMYLNtl)
   sphingomyelin (homo sapiens) [cytoplasm] <=> sphingomyelin (homo sapiens) [lysosome]

367. Sphingosine-1-phosphate transport (SPHS1Ptr)
   Sphingosine 1-phosphate [cytoplasm] <=> Sphingosine 1-phosphate [endoplasmic_reticulum]

368. Fatty acid intracellular transport (STCOAtx)
   Stearoyl-CoA (n-C18:0CoA) [cytoplasm] <=> Stearoyl-CoA (n-C18:0CoA) [peroxisome]

369. Succinate transport via sodium symport (SUCCt4_3)
   3 Sodium [extracellular] + Succinate [extracellular] <=> 3 Sodium [cytoplasm] + Succinate [cytoplasm]
   Genes: (Slc13a3) or (Slc13a3)

370. SUCCt2m
   Phosphate [mitochondrion] + Succinate [cytoplasm] <=> Phosphate [cytoplasm] + Succinate [mitochondrion]
   Genes: Slc25a10

371. TAURt4(2)r
   2 Sodium [extracellular] + Taurine [extracellular] <=> 2 Sodium [cytoplasm] + Taurine [cytoplasm]
   Genes: Slc6a6

372. Thiamine transport in via proton  antiport (THMt3)
   H+ [cytoplasm] + Thiamin [extracellular] <=> H+ [extracellular] + Thiamin [cytoplasm]
   Genes: (S0001) or (Slc19a2)

373. 2,3,4,5-Tetrahydropyridine-2-carboxylate transport, peroxisomal (THP2Ctp)
   2;3;4;5-Tetrahydropyridine-2-carboxylate [cytoplasm] <=> 2;3;4;5-Tetrahydropyridine-2-carboxylate [peroxisome]

374. Thymine reversible transport via facilated diffusion (THYMt)
   Thymine [extracellular] <=> Thymine [cytoplasm]
   Genes: Slc29a2

375. Fatty acid intracellular transport (TMNDNCCOAtx)
   timnodonyl coenzyme A [cytoplasm] <=> timnodonyl coenzyme A [peroxisome]

376. L-tryptophan transport (TRPt)
   L-Tryptophan [extracellular] <=> L-Tryptophan [cytoplasm]
   Genes: S0001

377. TTDCAt
   tetradecanoate (n-C14:0) [extracellular] => tetradecanoate (n-C14:0) [cytoplasm]

378. L-tyrosine transport (TYRt)
   L-Tyrosine [extracellular] <=> L-Tyrosine [cytoplasm]
   Genes: S0001

379. Urate export from peroxisome (URATEtx)
   Urate [peroxisome] => Urate [cytoplasm]

380. Urate export from cytosol (URATEt)
   Urate [cytoplasm] => Urate [extracellular]

381. Uracil transport via facilated diffusion (URAt)
   Uracil [extracellular] <=> Uracil [cytoplasm]
   Genes: Slc29a2

382. Urea transport via facilitate diffusion (UREAt)
   Urea [extracellular] <=> Urea [cytoplasm]
   Genes: (Slc5a1) or (Slc14a1) or (Slc5a5) or (Slc14a2)

383. Urea, water cotransport (UREAt5)
   H2O [extracellular] + Urea [extracellular] <=> H2O [cytoplasm] + Urea [cytoplasm]
   Genes: Slc5a1

384. Uridine facilated transport in cytosol (URIt)
   Uridine [extracellular] <=> Uridine [cytoplasm]
   Genes: (Slc29a2) or (Slc29a1)

385. Uridine transport in via sodium symport (URIt4)
   Sodium [extracellular] + Uridine [extracellular] => Sodium [cytoplasm] + Uridine [cytoplasm]
   Genes: (Slc28a1) or (Slc28a1) or (Slc28a3) or (Slc28a2)

386. Uridine transport in via sodium symport (1:2) (URIt5)
   2 Sodium [extracellular] + Uridine [extracellular] => 2 Sodium [cytoplasm] + Uridine [cytoplasm]
   Genes: Slc28a3

387. Fatty acid transport via diffusion (VACCt)
   vaccenic acid [extracellular] <=> vaccenic acid [cytoplasm]

388. L-valine transport via diffusion (extracellular to cytosol) (VALtec)
   L-Valine [extracellular] <=> L-Valine [cytoplasm]
   Genes: (Slc43a1) or (Slc43a2)

389. Valine reversible mitochondrial transport (VALt5m)
   L-Valine [cytoplasm] <=> L-Valine [mitochondrion]

390. Vitamin D3 release (VITD3t)
   Vitamin D3 [cytoplasm] => Vitamin D3 [extracellular]

391. Xanthine diffusion in peroxisome (XANtx)
   Xanthine [cytoplasm] => Xanthine [peroxisome]

392. Fatty acid transport via diffusion (ADRNt)
   adrenic acid [extracellular] <=> adrenic acid [cytoplasm]

393. Fatty acid electroneutral transport (FATP6t)
   adrenic acid [cytoplasm] + Sodium [cytoplasm] <=> adrenic acid [extracellular] + Sodium [extracellular]
   Genes: (Slc27a5) or (Slc27a2)

394. Fatty acid transport via diffusion (ARACHDt2)
   arachidonic acid [extracellular] <=> arachidonic acid [cytoplasm]

395. Fatty acid electroneutral transport (FATP5t)
   arachidonic acid [cytoplasm] + Sodium [cytoplasm] <=> arachidonic acid [extracellular] + Sodium [extracellular]
   Genes: Slc27a5

396. Fatty acid transport via diffusion (ARACHt)
   Arachidic acid [extracellular] <=> Arachidic acid [cytoplasm]

397. Fatty acid electroneutral transport (FATP4t)
   Arachidic acid [cytoplasm] + Sodium [cytoplasm] <=> Arachidic acid [extracellular] + Sodium [extracellular]
   Genes: Slc27a5

398. Arginine/Lysine exchanger (Arg in) (ARGLYSex)
   L-Arginine [extracellular] + L-Lysine [cytoplasm] => L-Arginine [cytoplasm] + L-Lysine [extracellular]
   Genes: Slc7a6 and Slc3a2

399. L-lysine transport in via sodium symport (LYSt4)
   L-Lysine [extracellular] + Sodium [extracellular] => L-Lysine [cytoplasm] + Sodium [cytoplasm]
   Genes: (Slc6a14) or (Slc22a5)

400. L-lysine transport, peroxisomal (irreversible) (LYStip)
   L-Lysine [cytoplasm] => L-Lysine [peroxisome]

401. Lysine mitochondrial transport via ornithine carrier (LYStm)
   H+ [mitochondrion] + L-Lysine [cytoplasm] <=> H+ [cytoplasm] + L-Lysine [mitochondrion]
   Genes: (Slc25a2) or (Slc25a15)

402. LYStiDF
   L-Lysine [extracellular] => L-Lysine [cytoplasm]
   Genes: (Slc7a1) or (Slc7a2) or (Slc38a4) or (Slc7a3)

403. Fatty acid transport via diffusion (CRVNCtr)
   cervonic acid; C22:6 n-3 [extracellular] <=> cervonic acid; C22:6 n-3 [cytoplasm]

404. Fatty acid electroneutral transport (FATP7t)
   cervonic acid; C22:6 n-3 [cytoplasm] + Sodium [cytoplasm] <=> cervonic acid; C22:6 n-3 [extracellular] + Sodium [extracellular]
   Genes: (Slc27a5) or (Slc27a2)

405. DADP transport via dCDP antiport (DNDPt10m)
   dADP [cytoplasm] + dCDP [mitochondrion] => dADP [mitochondrion] + dCDP [cytoplasm]
   Genes: Slc25a19

406. DUDP transport via dADP antiport (DNDPt16m)
   dADP [mitochondrion] + dUDP [cytoplasm] => dADP [cytoplasm] + dUDP [mitochondrion]
   Genes: Slc25a19

407. DADP transport via dGDP antiport (DNDPt11m)
   dADP [cytoplasm] + dGDP [mitochondrion] => dADP [mitochondrion] + dGDP [cytoplasm]
   Genes: Slc25a19

408. DTDP transport via dADP antiport (DNDPt24m)
   dADP [mitochondrion] + dTDP [cytoplasm] => dADP [cytoplasm] + dTDP [mitochondrion]
   Genes: Slc25a19

409. DADP transport via ADP antiport (DNDPt12m)
   ADP [mitochondrion] + dADP [cytoplasm] => ADP [cytoplasm] + dADP [mitochondrion]
   Genes: Slc25a19

410. DCDP transport via dADP antiport (DNDPt29m)
   dADP [mitochondrion] + dCDP [cytoplasm] => dADP [cytoplasm] + dCDP [mitochondrion]
   Genes: Slc25a19

411. DADP transport via ATP antiport (DNDPt13m)
   ATP [mitochondrion] + dADP [cytoplasm] => ATP [cytoplasm] + dADP [mitochondrion]
   Genes: Slc25a19

412. DGDP transport via dADP antiport (DNDPt35m)
   dADP [mitochondrion] + dGDP [cytoplasm] => dADP [cytoplasm] + dGDP [mitochondrion]
   Genes: Slc25a19

413. DADP transport via dUDP antiport (DNDPt8m)
   dADP [cytoplasm] + dUDP [mitochondrion] => dADP [mitochondrion] + dUDP [cytoplasm]
   Genes: Slc25a19

414. DUTP transport via dADP antiport (DNDPt40m)
   dADP [mitochondrion] + dUTP [cytoplasm] => dADP [cytoplasm] + dUTP [mitochondrion]
   Genes: Slc25a19

415. DADP transport via dTDP antiport (DNDPt9m)
   dADP [cytoplasm] + dTDP [mitochondrion] => dADP [mitochondrion] + dTDP [cytoplasm]
   Genes: Slc25a19

416. DTTP transport via dADP antiport (DNDPt49m)
   dADP [mitochondrion] + dTTP [cytoplasm] => dADP [cytoplasm] + dTTP [mitochondrion]
   Genes: Slc25a19

417. DCTP transport via dADP antiport (DNDPt54m)
   dADP [mitochondrion] + dCTP [cytoplasm] => dADP [cytoplasm] + dCTP [mitochondrion]
   Genes: Slc25a19

418. DGTP transport via dADP antiport (DNDPt59m)
   dADP [mitochondrion] + dGTP [cytoplasm] => dADP [cytoplasm] + dGTP [mitochondrion]
   Genes: Slc25a19

419. Deoxynucleotide carrier (datp), mitochondrial (DNDPt7m)
   dADP [mitochondrion] + dATP [cytoplasm] => dADP [cytoplasm] + dATP [mitochondrion]
   Genes: Slc25a19

420. DTDP transport via ATP antiport (DNDPt20m)
   ATP [mitochondrion] + dTDP [cytoplasm] => ATP [cytoplasm] + dTDP [mitochondrion]
   Genes: Slc25a19

421. DUDP transport via dTDP antiport (DNDPt14m)
   dTDP [mitochondrion] + dUDP [cytoplasm] => dTDP [cytoplasm] + dUDP [mitochondrion]
   Genes: Slc25a19

422. DTDP transport via dUDP antiport (DNDPt22m)
   dTDP [cytoplasm] + dUDP [mitochondrion] => dTDP [mitochondrion] + dUDP [cytoplasm]
   Genes: Slc25a19

423. DCDP transport via dTDP antiport (DNDPt27m)
   dCDP [cytoplasm] + dTDP [mitochondrion] => dCDP [mitochondrion] + dTDP [cytoplasm]
   Genes: Slc25a19

424. DUDP transport via dCDP antiport (DNDPt17m)
   dCDP [mitochondrion] + dUDP [cytoplasm] => dCDP [cytoplasm] + dUDP [mitochondrion]
   Genes: Slc25a19

425. DCDP transport via dUDP antiport (DNDPt26m)
   dCDP [cytoplasm] + dUDP [mitochondrion] => dCDP [mitochondrion] + dUDP [cytoplasm]
   Genes: Slc25a19

426. DTDP transport via dCDP antiport (DNDPt25m)
   dCDP [mitochondrion] + dTDP [cytoplasm] => dCDP [cytoplasm] + dTDP [mitochondrion]
   Genes: Slc25a19

427. DCDP transport via dGDP antiport (DNDPt28m)
   dCDP [cytoplasm] + dGDP [mitochondrion] => dCDP [mitochondrion] + dGDP [cytoplasm]
   Genes: Slc25a19

428. DGDP transport via dCDP antiport (DNDPt36m)
   dCDP [mitochondrion] + dGDP [cytoplasm] => dCDP [cytoplasm] + dGDP [mitochondrion]
   Genes: Slc25a19

429. DCDP transport via ATP antiport (DNDPt31m)
   ATP [mitochondrion] + dCDP [cytoplasm] => ATP [cytoplasm] + dCDP [mitochondrion]
   Genes: Slc25a19

430. DATP transport via dCDP antiport (DNDPt3m)
   dATP [cytoplasm] + dCDP [mitochondrion] => dATP [mitochondrion] + dCDP [cytoplasm]
   Genes: Slc25a19

431. DUTP transport via dCDP antiport (DNDPt41m)
   dCDP [mitochondrion] + dUTP [cytoplasm] => dCDP [cytoplasm] + dUTP [mitochondrion]
   Genes: Slc25a19

432. DTTP transport via dCDP antiport (DNDPt50m)
   dCDP [mitochondrion] + dTTP [cytoplasm] => dCDP [cytoplasm] + dTTP [mitochondrion]
   Genes: Slc25a19

433. Deoxynucleotide carrier (dctp), mitochondrial (DNDPt51m)
   dCDP [mitochondrion] + dCTP [cytoplasm] => dCDP [cytoplasm] + dCTP [mitochondrion]
   Genes: Slc25a19

434. DGTP transport via dCDP antiport (DNDPt63m)
   dCDP [mitochondrion] + dGTP [cytoplasm] => dCDP [cytoplasm] + dGTP [mitochondrion]
   Genes: Slc25a19

435. DUDP transport via dGDP antiport (DNDPt15m)
   dGDP [mitochondrion] + dUDP [cytoplasm] => dGDP [cytoplasm] + dUDP [mitochondrion]
   Genes: Slc25a19

436. DGDP transport via ATP antiport (DNDPt32m)
   ATP [mitochondrion] + dGDP [cytoplasm] => ATP [cytoplasm] + dGDP [mitochondrion]
   Genes: Slc25a19

437. DTDP transport via dGTP antiport (DNDPt23m)
   dGDP [mitochondrion] + dTDP [cytoplasm] => dGDP [cytoplasm] + dTDP [mitochondrion]
   Genes: Slc25a19

438. DGDP transport via dUDP antiport (DNDPt33m)
   dGDP [cytoplasm] + dUDP [mitochondrion] => dGDP [mitochondrion] + dUDP [cytoplasm]
   Genes: Slc25a19

439. DUTP transport via dGDP antiport (DNDPt39m)
   dGDP [mitochondrion] + dUTP [cytoplasm] => dGDP [cytoplasm] + dUTP [mitochondrion]
   Genes: Slc25a19

440. DGDP transport via dTDP antiport (DNDPt34m)
   dGDP [cytoplasm] + dTDP [mitochondrion] => dGDP [mitochondrion] + dTDP [cytoplasm]
   Genes: Slc25a19

441. DTTP transport via dGDP antiport (DNDPt48m)
   dGDP [mitochondrion] + dTTP [cytoplasm] => dGDP [cytoplasm] + dTTP [mitochondrion]
   Genes: Slc25a19

442. DCTP transport via dGDP antiport (DNDPt53m)
   dCTP [cytoplasm] + dGDP [mitochondrion] => dCTP [mitochondrion] + dGDP [cytoplasm]
   Genes: Slc25a19

443. DGTP transport via dGDP antiport (DNDPt62m)
   dGDP [mitochondrion] + dGTP [cytoplasm] => dGDP [cytoplasm] + dGTP [mitochondrion]
   Genes: Slc25a19

444. DATP transport via dGDP antiport (DNDPt6m)
   dATP [cytoplasm] + dGDP [mitochondrion] => dATP [mitochondrion] + dGDP [cytoplasm]
   Genes: Slc25a19

445. DUDP transport via ADP antiport (DNDPt18m)
   ADP [mitochondrion] + dUDP [cytoplasm] => ADP [cytoplasm] + dUDP [mitochondrion]
   Genes: Slc25a19

446. DUTP transport via dUDP antiport (DNDPt38m)
   dUDP [mitochondrion] + dUTP [cytoplasm] => dUDP [cytoplasm] + dUTP [mitochondrion]
   Genes: Slc25a19

447. DUDP transport via ATP antiport (DNDPt19m)
   ATP [mitochondrion] + dUDP [cytoplasm] => ATP [cytoplasm] + dUDP [mitochondrion]
   Genes: Slc25a19

448. DTTP transport via dUDP antiport (DNDPt46m)
   dTTP [cytoplasm] + dUDP [mitochondrion] => dTTP [mitochondrion] + dUDP [cytoplasm]
   Genes: Slc25a19

449. DUDP nuclear transport (DUDPtn)
   dUDP [cytoplasm] <=> dUDP [nucleus]

450. DATP transport via dUDP antiport (DNDPt4m)
   dATP [cytoplasm] + dUDP [mitochondrion] => dATP [mitochondrion] + dUDP [cytoplasm]
   Genes: Slc25a19

451. DCTP transport via dUDP antiport (DNDPt52m)
   dCTP [cytoplasm] + dUDP [mitochondrion] => dCTP [mitochondrion] + dUDP [cytoplasm]
   Genes: Slc25a19

452. DGTP transport via dUDP antiport (DNDPt60m)
   dGTP [cytoplasm] + dUDP [mitochondrion] => dGTP [mitochondrion] + dUDP [cytoplasm]
   Genes: Slc25a19

453. DUTP transport via dTDP antiport (DNDPt37m)
   dTDP [mitochondrion] + dUTP [cytoplasm] => dTDP [cytoplasm] + dUTP [mitochondrion]
   Genes: Slc25a19

454. Deoxynucleotide carrier (dttp), mitochondrial (DNDPt47m)
   dTDP [mitochondrion] + dTTP [cytoplasm] => dTDP [cytoplasm] + dTTP [mitochondrion]
   Genes: Slc25a19

455. DATP transport via dTDP antiport (DNDPt5m)
   dATP [cytoplasm] + dTDP [mitochondrion] => dATP [mitochondrion] + dTDP [cytoplasm]
   Genes: Slc25a19

456. DGTP transport via dTDP antiport (DNDPt61m)
   dGTP [cytoplasm] + dTDP [mitochondrion] => dGTP [mitochondrion] + dTDP [cytoplasm]
   Genes: Slc25a19

457. Fatty acid electroneutral transport (FATP2t)
   Sodium [cytoplasm] + octadecenoate (n-C18:1) [cytoplasm] <=> Sodium [extracellular] + octadecenoate (n-C18:1) [extracellular]
   Genes: (Slc27a1) or (Slc27a1)

458. OCDCEAtr
   octadecenoate (n-C18:1) [extracellular] <=> octadecenoate (n-C18:1) [cytoplasm]

459. Fatty acid electroneutral transport (FATP3t)
   Sodium [cytoplasm] + octadecanoate (n-C18:0) [cytoplasm] <=> Sodium [extracellular] + octadecanoate (n-C18:0) [extracellular]
   Genes: (Slc27a1) or (Slc27a1)

460. OCDCAtr
   octadecanoate (n-C18:0) [extracellular] <=> octadecanoate (n-C18:0) [cytoplasm]

461. Fatty acid electroneutral transport (FATP8t)
   lignoceric acid [cytoplasm] + Sodium [cytoplasm] <=> lignoceric acid [extracellular] + Sodium [extracellular]
   Genes: (Slc27a5) or (Slc27a2)

462. Fatty acid transport via diffusion (LGNCt)
   lignoceric acid [extracellular] <=> lignoceric acid [cytoplasm]

463. Fatty acid electroneutral transport (FATP9t)
   Sodium [cytoplasm] + nervonic acid [cytoplasm] <=> Sodium [extracellular] + nervonic acid [extracellular]
   Genes: (Slc27a5) or (Slc27a2)

464. Fatty acid transport via diffusion (NRVNCt)
   nervonic acid [extracellular] <=> nervonic acid [cytoplasm]

465. Glucose transport via membrane vesicle (GLCMter)
   D-Glucose [endoplasmic_reticulum] => D-Glucose [extracellular]

466. GLCt1r
   D-Glucose [extracellular] <=> D-Glucose [cytoplasm]
   Genes: (S0001) or (Slc2a4) or (Slc2a9) or (Slc2a12) or (Slc2a1) or (Slc2a6) or (Slc2a8) or (Slc2a2) or (Slc2a7) or (Slc2a9) or (S0001) or (Slc2a3) or (Slc2a10)

467. GLCt2r
   D-Glucose [extracellular] + H+ [extracellular] <=> D-Glucose [cytoplasm] + H+ [cytoplasm]
   Genes: Slc5a2

468. Glucose transport via sodium symport (GLCt4)
   D-Glucose [extracellular] + Sodium [extracellular] <=> D-Glucose [cytoplasm] + Sodium [cytoplasm]
   Genes: (Slc5a9) or (Slc5a12) or (Slc5a3) or (Slc5a10) or (Slc5a2)

469. Glucose transport, endoplasmic reticulum (GLCter)
   D-Glucose [cytoplasm] <=> D-Glucose [endoplasmic_reticulum]

470. Glucose transport, Golgi apparatus (GLCtg)
   D-Glucose [cytoplasm] <=> D-Glucose [Golgi]
   Genes: Slc2a1

471. L-leucine transport in via sodium symport (LEUt4)
   L-Leucine [extracellular] + Sodium [extracellular] => L-Leucine [cytoplasm] + Sodium [cytoplasm]
   Genes: (Slc38a1) or (Slc7a3) or (Slc3a2) or (Slc7a2) or (Slc7a1) or (Slc6a14) or (Slc38a4)

472. Leucine mitochondrial transport (LEUt5m)
   L-Leucine [cytoplasm] <=> L-Leucine [mitochondrion]

473. L-leucine transport via diffusion (LEUtec)
   L-Leucine [extracellular] <=> L-Leucine [cytoplasm]
   Genes: (Slc43a1) or (Slc43a2)

474. Methionine/Leucine exchange (Met in) (METLEUex)
   L-Leucine [cytoplasm] + L-Methionine [extracellular] => L-Leucine [extracellular] + L-Methionine [cytoplasm]
   Genes: Slc3a2 and Slc7a5

475. Noradrenaline secretion via secretory vesicle (ATP driven) (NRPPHRVESSEC)
   2 ATP [cytoplasm] + 2 H2O [cytoplasm] + 3 Norepinephrine [cytoplasm] => 2 ADP [cytoplasm] + 2 H+ [cytoplasm] + 3 Norepinephrine [extracellular] + 2 Phosphate [cytoplasm]
   Genes: (Slc18a1) or (Slc18a2)

476. NRPPHRt4(2)r
   2 Sodium [extracellular] + Norepinephrine [extracellular] <=> 2 Sodium [cytoplasm] + Norepinephrine [cytoplasm]
   Genes: (Slc6a2) or (Slc6a3)